# Cardiolipin Biosynthesis CL(10:0/18:2(9Z,11Z)/18:2(9Z,11Z)/18:2(9Z,11Z)) (SMP0178744)

Organism: Homo sapiens
Category: Metabolic

## Description
Cardiolipin (CL) is an important component of the inner mitochondrial membrane where it constitutes about 20% of the total lipid composition. It is essential for the optimal function of numerous enzymes that are involved in mitochondrial energy metabolism (Wikipedia). Cardiolipin biosynthesis occurs mainly in the mitochondria, but there also exists an alternative synthesis route for CDP-diacylglycerol that takes place in the endoplasmic reticulum. This second route may supplement this pathway. All membrane-localized enzymes are coloured dark green in the image. First, dihydroxyacetone phosphate (or glycerone phosphate) from glycolysis is used by the cytosolic enzyme glycerol-3-phosphate dehydrogenase [NAD(+)] to synthesize sn-glycerol 3-phosphate. Second, the mitochondrial outer membrane enzyme glycerol-3-phosphate acyltransferase esterifies an acyl-group to the sn-1 position of sn-glycerol 3-phosphate to form 1-acyl-sn-glycerol 3-phosphate (lysophosphatidic acid or LPA). Third, the enzyme 1-acyl-sn-glycerol-3-phosphate acyltransferase converts LPA into phosphatidic acid (PA or 1,2-diacyl-sn-glycerol 3-phosphate) by esterifying an acyl-group to the sn-2 position of the glycerol backbone. PA is then transferred to the inner mitochondrial membrane to continue cardiolipin synthesis. Fourth, magnesium-dependent phosphatidate cytidylyltransferase catalyzes the conversion of PA into CDP-diacylglycerol. Fifth, CDP-diacylglycerol--glycerol-3-phosphate 3-phosphatidyltransferase synthesizes phosphatidylglycerophosphate (PGP). Sixth, phosphatidylglycerophosphatase and protein-tyrosine phosphatase dephosphorylates PGP to form phosphatidylglycerol (PG). Last, cardiolipin synthase catalyzes the synthesis of cardiolipin by transferring a phosphatidyl group from a second CDP-diacylglycerol to PG. It requires a divalent metal cation cofactor.

## Reactions among these elements
1. Dihydroxyacetone phosphate + NADH => Glycerol 3-phosphate + NAD; enzyme: Glycerol-3-phosphate dehydrogenase [NAD(+)], cytoplasmic (GPD1)
2. Decanoyl-CoA + Glycerol 3-phosphate => Coenzyme A + LysoPA(10:0/0:0); enzyme: Glycerol-3-phosphate acyltransferase (GPAM), glycerol-3-phosphate acyltransferase

## Proteins
Glycerol-3-phosphate dehydrogenase [NAD(+)], cytoplasmic (GPD1, P21695); 1-Acyl-sn-glycerol-3-phosphate acyltransferase epsilon (AGPAT5, Q9NUQ2); Phosphatidate cytidylyltransferase 2 (CDS2, O95674); CDP-diacylglycerol--glycerol-3-phosphate 3-phosphatidyltransferase, mitochondrial (PGS1, Q32NB8); Phosphatidylglycerophosphatase and protein-tyrosine phosphatase 1 (PTPMT1, Q8WUK0); Cardiolipin synthase (CRLS1, Q9UJA2); Glycerol-3-phosphate acyltransferase

## Genes in the diagram
GPAM

## Metabolites
(9Z,11Z)-Octadecadienoyl-CoA; CDP-DG(18:2(9Z,11Z)/18:2(9Z,11Z)); Coenzyme A; Cytidine monophosphate; Cytidine triphosphate; Decanoyl-CoA; Dihydroxyacetone phosphate; Glycerol 3-phosphate; Hydrogen Ion; LysoPA(10:0/0:0); NAD; NADH; PG(16:0/16:0); Phosphate; Pyrophosphate; Water

## References
PMID 16678169, PMID 21173190, PMID 22409430, PMID 18238778, PMID 16460752, PMID 24549054, PMID 7772607, PMID 14702039, PMID 17974005